One subsystem of JB_bin_12_pep (JianfengLiu1/Biohydrogen_GEMs_iMeta), a genome-scale metabolic model of an organism or community that the file does not name: 6 reactions and 4 genes.
The model file names no subsystems; reactions are grouped by the subsystem or pathway that their identifiers have in BiGG, VMH, KEGG or MetaCyc, so a group may be only a fragment of its pathway.

- Ornithine <-> Ammonium + L-Proline in the cytosol. Ornithine cyclodeaminase (EC 4.3.1.12), encoded by JB_bin_12_GM000705.
- 2-Oxoglutarate + Ornithine <-> L-Glutamate 5-semialdehyde + L-Glutamate in the cytosol. Ornithine transaminase (EC 2.6.1.13), no gene assigned.
- ATP + L-Glutamate -> ADP + L-Glutamate 5-phosphate in the cytosol. Glutamate 5-kinase (EC 2.7.2.11), encoded by JB_bin_12_GM000854.
- L-Glutamate 5-phosphate + H+ + NADPH -> L-Glutamate 5-semialdehyde + NADP+ + Phosphate in the cytosol. Glutamate-5-semialdehyde dehydrogenase (EC 1.2.1.41), encoded by JB_bin_12_GM000853.
- N(omega)-(L-Arginino)succinate <-> L-Arginine + Fumarate in the cytosol. Argininosuccinate lyase (EC 4.3.2.1), no gene assigned.
- L-Arginine + Pyruvate <-> 2-Oxoarginine + L-Alanine in the cytosol. L Arginine pyruvate transaminase (EC 2.6.1.84), encoded by JB_bin_12_GM000436.

Subsystem: Arginine and proline metabolism